A KEGG organism pathway
Organism: Aggregatibacter aphrophilus NJ8700 (Prokaryotes > Bacteria > other Gammaproteobacteria > Aggregatibacter) (part 2 of 6)
Genes are placed on KEGG's reference pathway by orthology. The organism may not use every step.

[Reaction sequence 7]
9) KDO2-lipid IVA <=> Lauroyl-KDO2-lipid IV(A). Dodecanoyl-[acyl-carrier protein] + KDO2-lipid IVA <=> Lauroyl-KDO2-lipid IV(A) + Acyl-carrier protein (R05146, EC 2.3.1.241). Catalysed by Kdo2-lipid IVA lauroyltransferase/acyltransferase: NT05HA_1139.
10) Lauroyl-KDO2-lipid IV(A) <=> KDO2-lipid A. Tetradecanoyl-[acp] + Lauroyl-KDO2-lipid IV(A) <=> KDO2-lipid A + Acyl-carrier protein (R05075, EC 2.3.1.243). Catalysed by lauroyl-Kdo2-lipid IVA myristoyltransferase: NT05HA_0370.

[Reaction sequence 8]
1) L-Glutamate <=> L-Glutamyl-tRNA(Glu). tRNA(Glu) + L-Glutamate + ATP <=> L-Glutamyl-tRNA(Glu) + Diphosphate + AMP (R05578, EC 6.1.1.17). Catalysed by glutamyl-tRNA synthetase: NT05HA_0077.
2) L-Glutamyl-tRNA(Glu) <=> (S)-4-Amino-5-oxopentanoate. L-Glutamyl-tRNA(Glu) + NADPH + H+ <=> (S)-4-Amino-5-oxopentanoate + tRNA(Glu) + NADP+ (R04109, EC 1.2.1.70). Catalysed by glutamyl-tRNA reductase: NT05HA_0408.
3) (S)-4-Amino-5-oxopentanoate <=> 5-Aminolevulinate. 5-Aminolevulinate <=> (S)-4-Amino-5-oxopentanoate (R02272, EC 5.4.3.8). Catalysed by glutamate-1-semialdehyde 2,1-aminomutase: NT05HA_0584.
4) 5-Aminolevulinate <=> Porphobilinogen. 2 5-Aminolevulinate <=> Porphobilinogen + 2 H2O (R00036, EC 4.2.1.24). Catalysed by porphobilinogen synthase: NT05HA_2073.
5) Porphobilinogen <=> Hydroxymethylbilane. 4 Porphobilinogen + H2O <=> Hydroxymethylbilane + 4 Ammonia (R00084, EC 2.5.1.61). Catalysed by hydroxymethylbilane synthase: NT05HA_1600.
6) Hydroxymethylbilane <=> Uroporphyrinogen III. Hydroxymethylbilane <=> Uroporphyrinogen III + H2O (R03165, EC 4.2.1.75). Catalysed by uroporphyrinogen-III synthase: NT05HA_1599.
7) Uroporphyrinogen III <=> Coproporphyrinogen III. Uroporphyrinogen III <=> Coproporphyrinogen III + 4 CO2 (R03197, EC 4.1.1.37). Catalysed by uroporphyrinogen decarboxylase: NT05HA_1810.
8) Coproporphyrinogen III <=> Protoporphyrinogen IX. Coproporphyrinogen III + 2 S-Adenosyl-L-methionine <=> Protoporphyrinogen IX + 2 CO2 + 2 L-Methionine + 2 5'-Deoxyadenosine (R06895, EC 1.3.98.3). Catalysed by oxygen-independent coproporphyrinogen III oxidase: NT05HA_0088.
9) Protoporphyrinogen IX <=> Protoporphyrin. Protoporphyrinogen IX + 3 Quinone <=> Protoporphyrin + 3 Hydroquinone (R09489, EC 1.3.5.3). Catalysed by menaquinone-dependent protoporphyrinogen oxidase: NT05HA_1750.
10) Protoporphyrin <=> Heme. Protoporphyrin + Fe2+ <=> Heme + 2 H+ (R00310, EC 4.98.1.1). Catalysed by protoporphyrin/coproporphyrin ferrochelatase: NT05HA_0553.

[Reaction sequence 9]
1) Malonyl-[acyl-carrier protein] <=> Malonyl-[acp] methyl ester. S-Adenosyl-L-methionine + Malonyl-[acyl-carrier protein] <=> S-Adenosyl-L-homocysteine + Malonyl-[acp] methyl ester (R09543, EC 2.1.1.197). Catalysed by malonyl-CoA O-methyltransferase: NT05HA_1511, NT05HA_1515.
2) Malonyl-[acp] methyl ester <=> 3-Ketoglutaryl-[acp] methyl ester. Malonyl-[acp] methyl ester + Malonyl-[acyl-carrier protein] <=> 3-Ketoglutaryl-[acp] methyl ester + CO2 + Acyl-carrier protein (R10115, EC 2.3.1.179, 2.3.1.41). Catalysed by 3-oxoacyl-[acyl-carrier-protein] synthase I: NT05HA_1266, NT05HA_1715, NT05HA_1743; 3-oxoacyl-[acyl-carrier-protein] synthase II: NT05HA_1718.
3) 3-Ketoglutaryl-[acp] methyl ester <=> 3-Hydroxyglutaryl-[acp] methyl ester. 3-Ketoglutaryl-[acp] methyl ester + NADPH + H+ <=> 3-Hydroxyglutaryl-[acp] methyl ester + NADP+ (R10116, EC 1.1.1.100). Catalysed by 3-oxoacyl-[acyl-carrier protein] reductase: NT05HA_1504, NT05HA_1717.
4) 3-Hydroxyglutaryl-[acp] methyl ester <=> Enoylglutaryl-[acp] methyl ester. 3-Hydroxyglutaryl-[acp] methyl ester <=> Enoylglutaryl-[acp] methyl ester + H2O (R10117, EC 4.2.1.59). Catalysed by 3-hydroxyacyl-[acyl-carrier-protein] dehydratase: NT05HA_1550.
5) Enoylglutaryl-[acp] methyl ester <=> Glutaryl-[acp] methyl ester. Enoylglutaryl-[acp] methyl ester + NADPH + H+ <=> Glutaryl-[acp] methyl ester + NADP+ (R10118, EC 1.3.1.10). Catalysed by enoyl-[acyl-carrier protein] reductase I: NT05HA_0379.
6) Glutaryl-[acp] methyl ester <=> 3-Ketopimeloyl-[acp] methyl ester. Glutaryl-[acp] methyl ester + Malonyl-[acyl-carrier protein] <=> 3-Ketopimeloyl-[acp] methyl ester + CO2 + Acyl-carrier protein (R10119, EC 2.3.1.179, 2.3.1.41). Catalysed by 3-oxoacyl-[acyl-carrier-protein] synthase I: NT05HA_1266, NT05HA_1715, NT05HA_1743; 3-oxoacyl-[acyl-carrier-protein] synthase II: NT05HA_1718.
7) 3-Ketopimeloyl-[acp] methyl ester <=> 3-Hydroxypimeloyl-[acp] methyl ester. 3-Ketopimeloyl-[acp] methyl ester + NADPH + H+ <=> 3-Hydroxypimeloyl-[acp] methyl ester + NADP+ (R10120, EC 1.1.1.100). Catalysed by 3-oxoacyl-[acyl-carrier protein] reductase: NT05HA_1504, NT05HA_1717.
8) 3-Hydroxypimeloyl-[acp] methyl ester <=> Enoylpimeloyl-[acp] methyl ester. 3-Hydroxypimeloyl-[acp] methyl ester <=> Enoylpimeloyl-[acp] methyl ester + H2O (R10121, EC 4.2.1.59). Catalysed by 3-hydroxyacyl-[acyl-carrier-protein] dehydratase: NT05HA_1550.
9) Enoylpimeloyl-[acp] methyl ester <=> Pimeloyl-[acyl-carrier protein] methyl ester. Enoylpimeloyl-[acp] methyl ester + NADPH + H+ <=> Pimeloyl-[acyl-carrier protein] methyl ester + NADP+ (R10122, EC 1.3.1.10). Catalysed by enoyl-[acyl-carrier protein] reductase I: NT05HA_0379.
10) Pimeloyl-[acyl-carrier protein] methyl ester <=> Pimeloyl-[acyl-carrier protein]. Pimeloyl-[acyl-carrier protein] methyl ester + H2O <=> Pimeloyl-[acyl-carrier protein] + Methanol (R09725, EC 3.1.1.85). Catalysed by pimeloyl-[acyl-carrier protein] methyl ester esterase: NT05HA_1512.

[Reaction sequence 10]
1) GTP <=> 2,5-Diamino-6-(5-phospho-D-ribosylamino)pyrimidin-4(3H)-one. GTP + 4 H2O <=> Formate + 2,5-Diamino-6-(5-phospho-D-ribosylamino)pyrimidin-4(3H)-one + 2 Orthophosphate (R00425, EC 3.5.4.25). Catalysed by GTP cyclohydrolase II: NT05HA_0625.
2) 2,5-Diamino-6-(5-phospho-D-ribosylamino)pyrimidin-4(3H)-one <=> 5-Amino-6-(5'-phosphoribosylamino)uracil. 2,5-Diamino-6-(5-phospho-D-ribosylamino)pyrimidin-4(3H)-one + H2O <=> 5-Amino-6-(5'-phosphoribosylamino)uracil + Ammonia (R03459, EC 3.5.4.26). Catalysed by diaminohydroxyphosphoribosylaminopyrimidine deaminase / 5-amino-6-(5-phosphoribosylamino)uracil reductase: NT05HA_1102.
3) 5-Amino-6-(5'-phosphoribosylamino)uracil <=> 5-Amino-6-(5'-phospho-D-ribitylamino)uracil. 5-Amino-6-(5'-phospho-D-ribitylamino)uracil + NADP+ <=> 5-Amino-6-(5'-phosphoribosylamino)uracil + NADPH + H+ (R03458, EC 1.1.1.193). Catalysed by diaminohydroxyphosphoribosylaminopyrimidine deaminase / 5-amino-6-(5-phosphoribosylamino)uracil reductase: NT05HA_1102.
4) 5-Amino-6-(5'-phospho-D-ribitylamino)uracil <=> 5-Amino-6-(1-D-ribitylamino)uracil. 5-Amino-6-(5'-phospho-D-ribitylamino)uracil + H2O <=> 5-Amino-6-(1-D-ribitylamino)uracil + Orthophosphate (R07280, EC 3.1.3.104). Catalysed by FMN hydrolase / 5-amino-6-(5-phospho-D-ribitylamino)uracil phosphatase: NT05HA_1696.
5) New starting compound: D-Ribulose 5-phosphate <=> L-3,4-Dihydroxybutan-2-one 4-phosphate. D-Ribulose 5-phosphate <=> L-3,4-Dihydroxybutan-2-one 4-phosphate + Formate (R07281, EC 4.1.99.12). Catalysed by 3,4-dihydroxy 2-butanone 4-phosphate synthase: NT05HA_1865.
6) 5-Amino-6-(1-D-ribitylamino)uracil + L-3,4-Dihydroxybutan-2-one 4-phosphate <=> 6,7-Dimethyl-8-(D-ribityl)lumazine. 5-Amino-6-(1-D-ribitylamino)uracil + L-3,4-Dihydroxybutan-2-one 4-phosphate <=> 6,7-Dimethyl-8-(D-ribityl)lumazine + 2 H2O + Orthophosphate (R04457, EC 2.5.1.78). Catalysed by 6,7-dimethyl-8-ribityllumazine synthase: NT05HA_0683.
7) 6,7-Dimethyl-8-(D-ribityl)lumazine <=> Riboflavin. 2 6,7-Dimethyl-8-(D-ribityl)lumazine <=> Riboflavin + 5-Amino-6-(1-D-ribitylamino)uracil (R00066, EC 2.5.1.9). Catalysed by riboflavin synthase: NT05HA_0907.
8) Riboflavin <=> FMN. ATP + Riboflavin <=> ADP + FMN (R00549, EC 2.7.1.26). Catalysed by riboflavin kinase / FMN adenylyltransferase: NT05HA_2345.
9) FMN <=> FAD. ATP + FMN <=> Diphosphate + FAD (R00161, EC 2.7.7.2). Catalysed by riboflavin kinase / FMN adenylyltransferase: NT05HA_2345.

[Reaction sequence 11]
1) Chorismate <=> Isochorismate (R01717, EC 5.4.4.2). Catalysed by menaquinone-specific isochorismate synthase: NT05HA_2366.
2) Isochorismate <=> 2-Succinyl-5-enolpyruvyl-6-hydroxy-3-cyclohexene-1-carboxylate. Isochorismate + 2-Oxoglutarate <=> 2-Succinyl-5-enolpyruvyl-6-hydroxy-3-cyclohexene-1-carboxylate + CO2 (R08165, EC 2.2.1.9). Catalysed by 2-succinyl-5-enolpyruvyl-6-hydroxy-3-cyclohexene-1-carboxylate synthase: NT05HA_2367.
3) 2-Succinyl-5-enolpyruvyl-6-hydroxy-3-cyclohexene-1-carboxylate <=> (1R,6R)-6-Hydroxy-2-succinylcyclohexa-2,4-diene-1-carboxylate. 2-Succinyl-5-enolpyruvyl-6-hydroxy-3-cyclohexene-1-carboxylate <=> (1R,6R)-6-Hydroxy-2-succinylcyclohexa-2,4-diene-1-carboxylate + Pyruvate (R08166, EC 4.2.99.20). Catalysed by 2-succinyl-6-hydroxy-2,4-cyclohexadiene-1-carboxylate synthase: NT05HA_2368.
4) (1R,6R)-6-Hydroxy-2-succinylcyclohexa-2,4-diene-1-carboxylate <=> 2-Succinylbenzoate. 2-Succinylbenzoate + H2O <=> (1R,6R)-6-Hydroxy-2-succinylcyclohexa-2,4-diene-1-carboxylate (R04031, EC 4.2.1.113). Catalysed by o-succinylbenzoate synthase: NT05HA_0092.
5) 2-Succinylbenzoate <=> 2-Succinylbenzoyl-CoA. ATP + 2-Succinylbenzoate + CoA <=> AMP + Diphosphate + 2-Succinylbenzoyl-CoA (R04030, EC 6.2.1.26). Catalysed by o-succinylbenzoate---CoA ligase: NT05HA_0365.
6) 2-Succinylbenzoyl-CoA <=> 1,4-Dihydroxy-2-naphthoyl-CoA. 2-Succinylbenzoyl-CoA <=> 1,4-Dihydroxy-2-naphthoyl-CoA + H2O (R07263, EC 4.1.3.36). Catalysed by naphthoate synthase: NT05HA_0091.
7) 1,4-Dihydroxy-2-naphthoyl-CoA <=> 1,4-Dihydroxy-2-naphthoate. 1,4-Dihydroxy-2-naphthoyl-CoA + H2O <=> 1,4-Dihydroxy-2-naphthoate + CoA (R07262, EC 3.1.2.28). Catalysed by 1,4-dihydroxy-2-naphthoyl-CoA hydrolase: NT05HA_0554.
8) 1,4-Dihydroxy-2-naphthoate + all-trans-Polyprenyl diphosphate <=> Demethylmenaquinol. all-trans-Polyprenyl diphosphate + 1,4-Dihydroxy-2-naphthoate <=> Demethylmenaquinol + Diphosphate + CO2 (R10757, EC 2.5.1.74). Catalysed by 1,4-dihydroxy-2-naphthoate polyprenyltransferase: NT05HA_0165.
9) Demethylmenaquinol <=> Menaquinol. Demethylmenaquinol + S-Adenosyl-L-methionine <=> Menaquinol + S-Adenosyl-L-homocysteine (R09736, EC 2.1.1.163). Catalysed by demethylmenaquinone methyltransferase / 2-methoxy-6-polyprenyl-1,4-benzoquinol methylase: NT05HA_2080.

[Reaction sequence 12]
1) ADP <=> dADP. dADP + Thioredoxin disulfide + H2O <=> Thioredoxin + ADP (R02017, EC 1.17.4.1). Catalysed by ribonucleoside-diphosphate reductase alpha chain: NT05HA_0693, NT05HA_0827; ribonucleoside-diphosphate reductase beta chain: NT05HA_0691, NT05HA_0828.
2) dADP <=> dATP. ATP + dADP <=> ADP + dATP (R01137, EC 2.7.4.6). Catalysed by nucleoside-diphosphate kinase: NT05HA_0255.
3) New starting compound: GDP <=> dGDP. dGDP + Thioredoxin disulfide + H2O <=> GDP + Thioredoxin (R02019, EC 1.17.4.1). Catalysed by ribonucleoside-diphosphate reductase alpha chain: NT05HA_0693, NT05HA_0827; ribonucleoside-diphosphate reductase beta chain: NT05HA_0691, NT05HA_0828.
4) dGDP <=> dGTP. ATP + dGDP <=> ADP + dGTP (R01857, EC 2.7.4.6). Catalysed by nucleoside-diphosphate kinase: NT05HA_0255.
5) New starting compound: CDP <=> dCDP. dCDP + Thioredoxin disulfide + H2O <=> Thioredoxin + CDP (R02024, EC 1.17.4.1). Catalysed by ribonucleoside-diphosphate reductase alpha chain: NT05HA_0693, NT05HA_0827; ribonucleoside-diphosphate reductase beta chain: NT05HA_0691, NT05HA_0828.
6) dCDP <=> dCTP. ATP + dCDP <=> ADP + dCTP (R02326, EC 2.7.4.6). Catalysed by nucleoside-diphosphate kinase: NT05HA_0255.
7) New starting compound: UDP <=> dUDP. dUDP + Thioredoxin disulfide + H2O <=> Thioredoxin + UDP (R02018, EC 1.17.4.1). Catalysed by ribonucleoside-diphosphate reductase alpha chain: NT05HA_0693, NT05HA_0827; ribonucleoside-diphosphate reductase beta chain: NT05HA_0691, NT05HA_0828.
8) dUDP <=> dUTP. ATP + dUDP <=> ADP + dUTP (R02331, EC 2.7.4.6). Catalysed by nucleoside-diphosphate kinase: NT05HA_0255.

[Reaction sequence 13]
1) Oxaloacetate <=> Phosphoenolpyruvate. ATP + Oxaloacetate <=> ADP + Phosphoenolpyruvate + CO2 (R00341, EC 4.1.1.49). Catalysed by phosphoenolpyruvate carboxykinase (ATP): NT05HA_1606.
2) Phosphoenolpyruvate <=> 2-Phospho-D-glycerate. 2-Phospho-D-glycerate <=> Phosphoenolpyruvate + H2O (R00658, EC 4.2.1.11). Catalysed by enolase 1/2/3: NT05HA_1781.
3) 2-Phospho-D-glycerate <=> 3-Phospho-D-glycerate (R01518, EC 5.4.2.11). Catalysed by 2,3-bisphosphoglycerate-dependent phosphoglycerate mutase: NT05HA_2107.
4) 3-Phospho-D-glycerate <=> 3-Phospho-D-glyceroyl phosphate. ATP + 3-Phospho-D-glycerate <=> ADP + 3-Phospho-D-glyceroyl phosphate (R01512, EC 2.7.2.3). Catalysed by phosphoglycerate kinase: NT05HA_1724.
5) 3-Phospho-D-glyceroyl phosphate <=> D-Glyceraldehyde 3-phosphate. D-Glyceraldehyde 3-phosphate + Orthophosphate + NAD+ <=> 3-Phospho-D-glyceroyl phosphate + NADH + H+ (R01061, EC 1.2.1.12). Catalysed by glyceraldehyde 3-phosphate dehydrogenase (phosphorylating): NT05HA_1425.
6) D-Glyceraldehyde 3-phosphate <=> Glycerone phosphate (R01015, EC 5.3.1.1). Catalysed by triosephosphate isomerase (TIM): NT05HA_0090.
7) Glycerone phosphate + D-Glyceraldehyde 3-phosphate <=> D-Fructose 1,6-bisphosphate. D-Fructose 1,6-bisphosphate <=> Glycerone phosphate + D-Glyceraldehyde 3-phosphate (R01068, EC 4.1.2.13). Catalysed by fructose-bisphosphate aldolase, class II: NT05HA_1725.
8) D-Fructose 1,6-bisphosphate <=> D-Fructose 6-phosphate. D-Fructose 1,6-bisphosphate + H2O <=> D-Fructose 6-phosphate + Orthophosphate (R00762, EC 3.1.3.11). Catalysed by fructose-1,6-bisphosphatase II: NT05HA_1988; fructose-1,6-bisphosphatase I: NT05HA_1408.

[Reaction sequence 14]
1) GTP <=> Formamidopyrimidine nucleoside triphosphate. Reaction R00428 (NT05HA_0911), as in step 1 of reaction sequence 2.
2) Formamidopyrimidine nucleoside triphosphate <=> 2,5-Diaminopyrimidine nucleoside triphosphate. Reaction R05046 (NT05HA_0911), as in step 2 of reaction sequence 2.
3) 2,5-Diaminopyrimidine nucleoside triphosphate <=> 2,5-Diamino-6-(5'-triphosphoryl-3',4'-trihydroxy-2'-oxopentyl)-amino-4-oxopyrimidine. Reaction R05048 (NT05HA_0911), as in step 3 of reaction sequence 2.
4) 2,5-Diamino-6-(5'-triphosphoryl-3',4'-trihydroxy-2'-oxopentyl)-amino-4-oxopyrimidine <=> 7,8-Dihydroneopterin 3'-triphosphate. Reaction R04639 (NT05HA_0911), as in step 4 of reaction sequence 2.
5) 7,8-Dihydroneopterin 3'-triphosphate <=> 6-Carboxy-5,6,7,8-tetrahydropterin. 7,8-Dihydroneopterin 3'-triphosphate + H2O <=> 6-Carboxy-5,6,7,8-tetrahydropterin + Acetaldehyde + Triphosphate (R09959, EC 4.1.2.50). Catalysed by 6-pyruvoyltetrahydropterin/6-carboxytetrahydropterin synthase: NT05HA_0382.
6) 6-Carboxy-5,6,7,8-tetrahydropterin <=> 7-Carboxy-7-carbaguanine. 6-Carboxy-5,6,7,8-tetrahydropterin <=> 7-Carboxy-7-carbaguanine + Ammonia (R10002, EC 4.3.99.3). Catalysed by 7-carboxy-7-deazaguanine synthase: NT05HA_0381.
7) 7-Carboxy-7-carbaguanine <=> 7-Cyano-7-carbaguanine. 2 ATP + Ammonia + 7-Carboxy-7-carbaguanine <=> 2 AMP + 2 Diphosphate + 7-Cyano-7-carbaguanine (R09978, EC 6.3.4.20). Catalysed by 7-cyano-7-deazaguanine synthase: NT05HA_0238.
8) 7-Cyano-7-carbaguanine <=> 7-Aminomethyl-7-carbaguanine. 7-Aminomethyl-7-carbaguanine + 2 NADP+ <=> 7-Cyano-7-carbaguanine + 2 NADPH + 2 H+ (R07605, EC 1.7.1.13). Catalysed by 7-cyano-7-deazaguanine reductase: NT05HA_0879.

[Reaction sequence 15]
1) D-Fructose 6-phosphate <=> D-Glucosamine 6-phosphate. L-Glutamine + D-Fructose 6-phosphate <=> L-Glutamate + D-Glucosamine 6-phosphate (R00768, EC 2.6.1.16). Catalysed by glutamine---fructose-6-phosphate transaminase (isomerizing): NT05HA_1806.
2) D-Glucosamine 6-phosphate <=> alpha-D-Glucosamine 1-phosphate. alpha-D-Glucosamine 1-phosphate <=> D-Glucosamine 6-phosphate (R02060, EC 5.4.2.10). Catalysed by phosphoglucosamine mutase: NT05HA_0992.
3) alpha-D-Glucosamine 1-phosphate <=> N-Acetyl-alpha-D-glucosamine 1-phosphate. Acetyl-CoA + alpha-D-Glucosamine 1-phosphate <=> CoA + N-Acetyl-alpha-D-glucosamine 1-phosphate (R05332, EC 2.3.1.157). Catalysed by bifunctional UDP-N-acetylglucosamine pyrophosphorylase / glucosamine-1-phosphate N-acetyltransferase: NT05HA_1897.
4) N-Acetyl-alpha-D-glucosamine 1-phosphate <=> UDP-N-acetyl-alpha-D-glucosamine. UTP + N-Acetyl-alpha-D-glucosamine 1-phosphate <=> Diphosphate + UDP-N-acetyl-alpha-D-glucosamine (R00416, EC 2.7.7.23). Catalysed by bifunctional UDP-N-acetylglucosamine pyrophosphorylase / glucosamine-1-phosphate N-acetyltransferase: NT05HA_1897.
5) UDP-N-acetyl-alpha-D-glucosamine <=> UDP-N-acetyl-3-(1-carboxyvinyl)-D-glucosamine. Phosphoenolpyruvate + UDP-N-acetyl-alpha-D-glucosamine <=> UDP-N-acetyl-3-(1-carboxyvinyl)-D-glucosamine + Orthophosphate (R00660, EC 2.5.1.7). Catalysed by UDP-N-acetylglucosamine 1-carboxyvinyltransferase: NT05HA_1444.
6) UDP-N-acetyl-3-(1-carboxyvinyl)-D-glucosamine <=> UDP-N-acetylmuramate. UDP-N-acetylmuramate + NAD+ <=> UDP-N-acetyl-3-(1-carboxyvinyl)-D-glucosamine + NADH + H+ (R03191, EC 1.3.1.98). Catalysed by UDP-N-acetylmuramate dehydrogenase: NT05HA_2018. Alternatively: UDP-N-acetylmuramate + NADP+ <=> UDP-N-acetyl-3-(1-carboxyvinyl)-D-glucosamine + NADPH + H+ (R03192, EC 1.3.1.98). Catalysed by UDP-N-acetylmuramate dehydrogenase: NT05HA_2018.

[Reaction sequence 16]
1) Chorismate <=> Anthranilate. Chorismate + Ammonia <=> Anthranilate + Pyruvate + H2O (R00985, EC 4.1.3.27). Catalysed by anthranilate synthase component I: NT05HA_0807; anthranilate synthase component II: NT05HA_0808. Alternatively: Chorismate + L-Glutamine <=> Anthranilate + Pyruvate + L-Glutamate (R00986, EC 4.1.3.27). Catalysed by anthranilate synthase component I: NT05HA_0807; anthranilate synthase component II: NT05HA_0808.
2) Anthranilate <=> N-(5-Phospho-D-ribosyl)anthranilate. N-(5-Phospho-D-ribosyl)anthranilate + Diphosphate <=> Anthranilate + 5-Phospho-alpha-D-ribose 1-diphosphate (R01073, EC 2.4.2.18). Catalysed by anthranilate phosphoribosyltransferase: NT05HA_0810.
3) N-(5-Phospho-D-ribosyl)anthranilate <=> 1-(2-Carboxyphenylamino)-1-deoxy-D-ribulose 5-phosphate (R03509, EC 5.3.1.24). Catalysed by indole-3-glycerol phosphate synthase / phosphoribosylanthranilate isomerase: NT05HA_0811.
4) 1-(2-Carboxyphenylamino)-1-deoxy-D-ribulose 5-phosphate <=> Indoleglycerol phosphate. 1-(2-Carboxyphenylamino)-1-deoxy-D-ribulose 5-phosphate <=> Indoleglycerol phosphate + CO2 + H2O (R03508, EC 4.1.1.48). Catalysed by indole-3-glycerol phosphate synthase / phosphoribosylanthranilate isomerase: NT05HA_0811.
5) Indoleglycerol phosphate <=> L-Tryptophan. L-Serine + Indoleglycerol phosphate <=> L-Tryptophan + D-Glyceraldehyde 3-phosphate + H2O (R02722, EC 4.2.1.20). Catalysed by tryptophan synthase alpha chain: NT05HA_0826; tryptophan synthase beta chain: NT05HA_0825.

[Reaction sequence 17]
1) UDP <=> dUDP. Reaction R02018 (NT05HA_0693, NT05HA_0827, NT05HA_0691, NT05HA_0828), as in step 7 of reaction sequence 12.
2) dUDP <=> dUTP. Reaction R02331 (NT05HA_0255), as in step 8 of reaction sequence 12.
3) dUTP <=> dUMP. dUTP + H2O <=> dUMP + Diphosphate (R02100, EC 3.6.1.23). Catalysed by dUTP diphosphatase: NT05HA_2244.
4) dUMP <=> dTMP. dUMP + 5,10-Methylenetetrahydrofolate <=> Dihydrofolate + dTMP (R02101, EC 2.1.1.45). Catalysed by thymidylate synthase: NT05HA_0084.
5) dTMP <=> dTDP. ATP + dTMP <=> ADP + dTDP (R02094, EC 2.7.4.9). Catalysed by dTMP kinase: NT05HA_1529.
6) dTDP <=> dTTP. ATP + dTDP <=> ADP + dTTP (R02093, EC 2.7.4.6). Catalysed by nucleoside-diphosphate kinase: NT05HA_0255.

[Reaction sequence 18]
1) IMP <=> Xanthosine 5'-phosphate. IMP + NAD+ + H2O <=> Xanthosine 5'-phosphate + NADH + H+ (R01130, EC 1.1.1.205). Catalysed by IMP dehydrogenase: NT05HA_0529.
2) Xanthosine 5'-phosphate <=> GMP. ATP + Xanthosine 5'-phosphate + Ammonia <=> AMP + Diphosphate + GMP (R01230, EC 6.3.5.2). Catalysed by GMP synthase (glutamine-hydrolysing): NT05HA_0517. Alternatively: ATP + Xanthosine 5'-phosphate + L-Glutamine + H2O <=> AMP + Diphosphate + GMP + L-Glutamate (R01231, EC 6.3.5.2). Catalysed by GMP synthase (glutamine-hydrolysing): NT05HA_0517.
3) GMP <=> GDP. ATP + GMP <=> ADP + GDP (R00332, EC 2.7.4.8). Catalysed by guanylate kinase: NT05HA_1426.
4) GDP <=> GTP. ATP + GDP <=> ADP + GTP (R00330, EC 2.7.4.6). Catalysed by nucleoside-diphosphate kinase: NT05HA_0255.

[Reaction sequence 19]
1) UMP <=> UDP. ATP + UMP <=> ADP + UDP (R00158, EC 2.7.4.22). Catalysed by uridylate kinase: NT05HA_1560.
2) UDP <=> UTP. ATP + UDP <=> ADP + UTP (R00156, EC 2.7.4.6). Catalysed by nucleoside-diphosphate kinase: NT05HA_0255.
3) UTP <=> CTP. ATP + UTP + Ammonia <=> ADP + Orthophosphate + CTP (R00571, EC 6.3.4.2). Catalysed by CTP synthase: NT05HA_1779. Alternatively: ATP + UTP + L-Glutamine + H2O <=> ADP + Orthophosphate + CTP + L-Glutamate (R00573, EC 6.3.4.2). Catalysed by CTP synthase: NT05HA_1779.
4) CTP <=> CDP. ATP + CDP <=> ADP + CTP (R00570, EC 2.7.4.6). Catalysed by nucleoside-diphosphate kinase: NT05HA_0255.

[Reaction sequence 20]
1) Sedoheptulose 7-phosphate <=> D-glycero-beta-D-manno-Heptose 7-phosphate (R05645, EC 5.3.1.28). Catalysed by D-sedoheptulose 7-phosphate isomerase: NT05HA_0199.
2) D-glycero-beta-D-manno-Heptose 7-phosphate <=> D-glycero-beta-D-manno-Heptose 1,7-bisphosphate. ATP + D-glycero-beta-D-manno-Heptose 7-phosphate <=> ADP + D-glycero-beta-D-manno-Heptose 1,7-bisphosphate (R05646, EC 2.7.1.167). Catalysed by D-beta-D-heptose 7-phosphate kinase / D-beta-D-heptose 1-phosphate adenosyltransferase: NT05HA_1138.
3) D-glycero-beta-D-manno-Heptose 1,7-bisphosphate <=> D-glycero-beta-D-manno-Heptose 1-phosphate. D-glycero-beta-D-manno-Heptose 1,7-bisphosphate + H2O <=> D-glycero-beta-D-manno-Heptose 1-phosphate + Orthophosphate (R05647, EC 3.1.3.82). Catalysed by D-glycero-D-manno-heptose 1,7-bisphosphate phosphatase: NT05HA_2131.
4) D-glycero-beta-D-manno-Heptose 1-phosphate <=> ADP-D-glycero-beta-D-manno-heptose. ATP + D-glycero-beta-D-manno-Heptose 1-phosphate <=> Diphosphate + ADP-D-glycero-beta-D-manno-heptose (R05644, EC 2.7.7.70). Catalysed by D-beta-D-heptose 7-phosphate kinase / D-beta-D-heptose 1-phosphate adenosyltransferase: NT05HA_1138.
5) ADP-D-glycero-beta-D-manno-heptose <=> ADP-L-glycero-beta-D-manno-heptose (R05176, EC 5.1.3.20). Catalysed by ADP-L-glycero-D-manno-heptose 6-epimerase: NT05HA_2004.

[Reaction sequence 21]
1) 2-Oxoglutarate + Enzyme N6-(lipoyl)lysine => [Dihydrolipoyllysine-residue succinyltransferase] S-succinyldihydrolipoyllysine. 2-Oxoglutarate + Thiamin diphosphate <=> 3-Carboxy-1-hydroxypropyl-ThPP + CO2 (R00621, EC 1.2.4.2). Catalysed by 2-oxoglutarate dehydrogenase E1 component: NT05HA_0437. Then: 3-Carboxy-1-hydroxypropyl-ThPP + Enzyme N6-(lipoyl)lysine <=> [Dihydrolipoyllysine-residue succinyltransferase] S-succinyldihydrolipoyllysine + Thiamin diphosphate (R03316, EC 1.2.4.2). Catalysed by 2-oxoglutarate dehydrogenase E1 component: NT05HA_0437. Alternatively: 2-Oxoglutarate + Enzyme N6-(lipoyl)lysine <=> [Dihydrolipoyllysine-residue succinyltransferase] S-succinyldihydrolipoyllysine + CO2 (R01700, EC 1.2.4.2). Catalysed by 2-oxoglutarate dehydrogenase E1 component: NT05HA_0437.
2) [Dihydrolipoyllysine-residue succinyltransferase] S-succinyldihydrolipoyllysine => Succinyl-CoA + Enzyme N6-(dihydrolipoyl)lysine. Succinyl-CoA + Enzyme N6-(dihydrolipoyl)lysine <=> CoA + [Dihydrolipoyllysine-residue succinyltransferase] S-succinyldihydrolipoyllysine (R02570, EC 2.3.1.61). Catalysed by 2-oxoglutarate dehydrogenase E2 component (dihydrolipoamide succinyltransferase): NT05HA_0438.
3) Enzyme N6-(dihydrolipoyl)lysine <=> Enzyme N6-(lipoyl)lysine. Enzyme N6-(dihydrolipoyl)lysine + NAD+ <=> Enzyme N6-(lipoyl)lysine + NADH + H+ (R07618, EC 1.8.1.4). Catalysed by dihydrolipoyl dehydrogenase: NT05HA_0658.
4) Succinyl-CoA <=> Succinate. ATP + Succinate + CoA <=> ADP + Orthophosphate + Succinyl-CoA (R00405, EC 6.2.1.5). Catalysed by succinyl-CoA synthetase alpha subunit: NT05HA_0441; succinyl-CoA synthetase beta subunit: NT05HA_0440.
5) Succinate <=> Fumarate. Quinone + Succinate <=> Hydroquinone + Fumarate (R02164, EC 1.3.5.1). Catalysed by succinate dehydrogenase flavoprotein subunit: NT05HA_1299; succinate dehydrogenase iron-sulfur subunit: NT05HA_1300; succinate dehydrogenase subunit C: NT05HA_1301; succinate dehydrogenase subunit D: NT05HA_1302.
6) Fumarate <=> (S)-Malate. (S)-Malate <=> Fumarate + H2O (R01082, EC 4.2.1.2). Catalysed by fumarate hydratase, class II: NT05HA_1233.
7) (S)-Malate <=> Oxaloacetate. (S)-Malate + NAD+ <=> Oxaloacetate + NADH + H+ (R00342, EC 1.1.1.37). Catalysed by malate dehydrogenase: NT05HA_1109.

[Reaction sequence 22]
1) Pantothenate <=> D-4'-Phosphopantothenate. ATP + Pantothenate <=> ADP + D-4'-Phosphopantothenate (R03018, EC 2.7.1.33). Catalysed by type I pantothenate kinase: NT05HA_2035.
2) D-4'-Phosphopantothenate <=> (R)-4'-Phosphopantothenoyl-L-cysteine. CTP + D-4'-Phosphopantothenate + L-Cysteine <=> CMP + Diphosphate + (R)-4'-Phosphopantothenoyl-L-cysteine (R04231, EC 6.3.2.5). Catalysed by phosphopantothenoylcysteine decarboxylase / phosphopantothenate---cysteine ligase: NT05HA_2245.
3) (R)-4'-Phosphopantothenoyl-L-cysteine <=> Pantetheine 4'-phosphate. (R)-4'-Phosphopantothenoyl-L-cysteine <=> Pantetheine 4'-phosphate + CO2 (R03269, EC 4.1.1.36). Catalysed by phosphopantothenoylcysteine decarboxylase / phosphopantothenate---cysteine ligase: NT05HA_2245.
4) Pantetheine 4'-phosphate <=> Dephospho-CoA. ATP + Pantetheine 4'-phosphate <=> Diphosphate + Dephospho-CoA (R03035, EC 2.7.7.3). Catalysed by pantetheine-phosphate adenylyltransferase: NT05HA_2192.
5) Dephospho-CoA <=> CoA. ATP + Dephospho-CoA <=> ADP + CoA (R00130, EC 2.7.1.24). Catalysed by dephospho-CoA kinase: NT05HA_1468.

[Reaction sequence 23]
1) Pimeloyl-[acyl-carrier protein] <=> 8-Amino-7-oxononanoate. Pimeloyl-[acyl-carrier protein] + L-Alanine <=> 8-Amino-7-oxononanoate + Acyl-carrier protein + CO2 (R10124, EC 2.3.1.47). Catalysed by 8-amino-7-oxononanoate synthase: NT05HA_1513.
2) New starting compound: Pimeloyl-CoA <=> 8-Amino-7-oxononanoate. Pimeloyl-CoA + L-Alanine <=> 8-Amino-7-oxononanoate + CoA + CO2 (R03210, EC 2.3.1.47). Catalysed by 8-amino-7-oxononanoate synthase: NT05HA_1513.
3) 8-Amino-7-oxononanoate <=> 7,8-Diaminononanoate. S-Adenosyl-L-methionine + 8-Amino-7-oxononanoate <=> S-Adenosyl-4-methylthio-2-oxobutanoate + 7,8-Diaminononanoate (R03231, EC 2.6.1.62). Catalysed by adenosylmethionine---8-amino-7-oxononanoate aminotransferase: NT05HA_1514.
4) 7,8-Diaminononanoate <=> Dethiobiotin. ATP + 7,8-Diaminononanoate + CO2 <=> ADP + Orthophosphate + Dethiobiotin (R03182, EC 6.3.3.3). Catalysed by dethiobiotin synthetase: NT05HA_0839, NT05HA_1510.
5) Dethiobiotin <=> Biotin. Dethiobiotin + Sulfur donor + 2 S-Adenosyl-L-methionine + 2 e- + 2 H+ <=> Biotin + 2 L-Methionine + 2 5'-Deoxyadenosine (R01078, EC 2.8.1.6). Catalysed by biotin synthase: NT05HA_0536.

[Reaction sequence 24]
1) Ascorbate <=> L-Ascorbate 6-phosphate. Protein N(pi)-phospho-L-histidine + Ascorbate <=> Protein histidine + L-Ascorbate 6-phosphate (R07671, EC 2.7.1.194). Catalysed by ascorbate PTS system EIIA or EIIAB component: NT05HA_1248; ascorbate PTS system EIIB component: NT05HA_1126, NT05HA_1247.
2) L-Ascorbate 6-phosphate <=> 3-Dehydro-L-gulonate 6-phosphate. L-Ascorbate 6-phosphate + H2O <=> 3-Dehydro-L-gulonate 6-phosphate (R07677, EC 3.1.1.-). Catalysed by L-ascorbate 6-phosphate lactonase: NT05HA_1246.
3) 3-Dehydro-L-gulonate 6-phosphate <=> L-Xylulose 5-phosphate. 3-Dehydro-L-gulonate 6-phosphate + H+ <=> L-Xylulose 5-phosphate + CO2 (R07125, EC 4.1.1.85). Catalysed by 3-dehydro-L-gulonate-6-phosphate decarboxylase: NT05HA_1249.

Name of this pathway: Metabolic pathways - Aggregatibacter aphrophilus NJ8700
KEGG pathway aap01100
